One subsystem of P1_H8 (Mvgnu/glyclact), a genome-scale metabolic model of an organism or community that the file does not name: 4 reactions and 1 gene.
The model file names no subsystems; reactions are grouped by the subsystem or pathway that their identifiers have in BiGG, VMH, KEGG or MetaCyc, so a group may be only a fragment of its pathway.

- Pyrroloquinoline-quinone + Quinate <=> 3-Dehydroquinate + Reduced pyrroloquinoline-quinone in the cytosol. Quinate dehydrogenase  pyrroloquinoline quinone (EC 1.1.5.8, 1.1.99.25), encoded by BDPDOBOL_00877.
- NADP+ + Quinate <=> 3-Dehydroquinate + H+ + NADPH in the cytosol. Quinate dehydrogenase  NADP, no gene assigned.
- Pyrroloquinoline-quinone + Shikimate <=> 3-Dehydroshikimate + Reduced pyrroloquinoline-quinone in the cytosol. QSDH, encoded by BDPDOBOL_00877.
- 3-Dehydroshikimate + H+ + NADH => NAD+ + Shikimate in the cytosol. SKDH_1, no gene assigned.

Subsystem: Phenylalanine, tyrosine and tryptophan biosynthesis